Diaphorobacter-nitroreducens (paromita98/RECONSTRUCTION-OF-GENOME-SCALE-METABOLIC-MODEL): stearate biosynthesis II (bacteria and plants)
Organism: Diaphorobacter nitroreducens
96 reactions and 20 genes.

1. Butanoate:CoA ligase (AMP-forming), EC 6.2.1.3
   ATP + CoA + Butyrate -> PPi + H+ + AMP + Butyryl-CoA  (cytosol)
   Genes: NZ_CP016278_1_2692444_2694141 or NZ_CP016278_1_3506630_3508318

2. Palmitate:CoA ligase (AMP-forming), EC 6.2.1.3
   ATP + CoA + Palmitate -> PPi + H+ + AMP + Palmitoyl-CoA  (cytosol)
   Genes: NZ_CP016278_1_2692444_2694141 or NZ_CP016278_1_3506630_3508318

3. FACOAL140(ISO), EC 6.2.1.3
   ATP + CoA + fa1 -> PPi + AMP + fa1coa  (cytosol)
   Genes: NZ_CP016278_1_2692444_2694141 or NZ_CP016278_1_3506630_3508318

4. FACOAL150(anteiso), EC 6.2.1.3
   ATP + CoA + fa4 -> PPi + AMP + fa4coa  (cytosol)
   Genes: NZ_CP016278_1_2692444_2694141 or NZ_CP016278_1_3506630_3508318

5. FACOAL150(ISO), EC 6.2.1.3
   ATP + CoA + fa3 -> PPi + AMP + fa3coa  (cytosol)
   Genes: NZ_CP016278_1_2692444_2694141 or NZ_CP016278_1_3506630_3508318

6. FACOAL160(ISO), EC 6.2.1.3
   ATP + CoA + fa6 -> PPi + AMP + fa6coa  (cytosol)
   Genes: NZ_CP016278_1_2692444_2694141 or NZ_CP016278_1_3506630_3508318

7. FACOAL170(anteiso), EC 6.2.1.3
   ATP + CoA + fa12 -> PPi + AMP + fa12coa  (cytosol)
   Genes: NZ_CP016278_1_2692444_2694141 or NZ_CP016278_1_3506630_3508318

8. FACOAL170(ISO), EC 6.2.1.3
   ATP + CoA + fa11 -> PPi + AMP + fa11coa  (cytosol)
   Genes: NZ_CP016278_1_2692444_2694141 or NZ_CP016278_1_3506630_3508318

9. Dodecanoyl-[acyl-carrier protein]:malonyl-CoA C-acyltransferase(decarboxylating, oxoacyl- and enoyl-reducing), EC 2.3.1.86
   H+ + NADH + (2E)-Dodecenoyl-[acp] -> NAD + Dodecanoyl-ACP  (cytosol)
   Genes: NZ_CP016278_1_2143657_2142218 or NZ_CP016278_1_2519788_2518397 or NZ_CP016278_1_291452_293074 or NZ_CP016278_1_3121059_3119557 or NZ_CP016278_1_3744512_3746128 or NZ_CP016278_1_676449_678056 or NZ_CP016278_1_863707_862931

10. dodecanoyl-[acyl-carrier-protein]:malonyl-[acyl-carrier-protein] C-acyltransferase (decarboxylating), EC 2.3.1.180
   H+ + Dodecanoyl-ACP + Malonyl-acyl-carrierprotein- -> CO2 + 3-oxotetradecanoyl-acp + ACP  (cytosol)
   Genes: NZ_CP016278_1_129987_130961 or NZ_CP016278_1_133138_134355 or NZ_CP016278_1_1539535_1540794 or NZ_CP016278_1_2143657_2142218 or NZ_CP016278_1_2519788_2518397 or NZ_CP016278_1_2683407_2682199 or NZ_CP016278_1_291452_293074 or NZ_CP016278_1_3121059_3119557 or NZ_CP016278_1_3744512_3746128 or NZ_CP016278_1_676449_678056

11. (3R)-3-Hydroxytetradecanoyl-[acyl-carrier-protein]:NADP+ oxidoreductase, EC 2.3.1.86
   NADP + HMA <-> H+ + NADPH + 3-oxotetradecanoyl-acp  (cytosol)
   Genes: NZ_CP016278_1_131972_132709 or NZ_CP016278_1_2143657_2142218 or NZ_CP016278_1_2519788_2518397 or NZ_CP016278_1_291452_293074 or NZ_CP016278_1_3121059_3119557 or NZ_CP016278_1_3744512_3746128 or NZ_CP016278_1_676449_678056

12. Dodecanoyl-[acyl-carrier-protein] hydrolase, EC 3.1.2.21
   H2O + Dodecanoyl-ACP -> H+ + ACP + ddca  (cytosol)
   Genes: NZ_CP016278_1_1625384_1623642 or NZ_CP016278_1_1688778_1690583 or NZ_CP016278_1_2141521_2139230 or NZ_CP016278_1_3204459_3202159

13. acyl-coenzyme A ligase, EC 6.2.1.3
   ATP + CoA + ddca -> PPi + H+ + AMP + Lauroyl-CoA  (cytosol)
   Genes: NZ_CP016278_1_2692444_2694141 or NZ_CP016278_1_3506630_3508318

14. (3R)-3-Hydroxybutanoyl-[acyl-carrier-protein] hydro-lyase, EC 4.2.1.59, 4.2.1.58, 4.2.1.60, 4.2.1.61
   (R)-3-Hydroxybutanoyl-[acyl-carrier protein] -> H2O + But-2-enoyl-[acyl-carrier protein]  (cytosol)
   Genes: NZ_CP016278_1_1669303_1668869 or NZ_CP016278_1_2683943_2683434

15. Butyryl-[acyl-carrier protein]:malonyl-CoA C-acyltransferase(decarboxylating, oxoacyl- and enoyl-reducing), EC 2.3.1.86
   H+ + NADH + But-2-enoyl-[acyl-carrier protein] -> NAD + Butyryl-ACP  (cytosol)
   Genes: NZ_CP016278_1_2143657_2142218 or NZ_CP016278_1_2519788_2518397 or NZ_CP016278_1_291452_293074 or NZ_CP016278_1_3121059_3119557 or NZ_CP016278_1_3744512_3746128 or NZ_CP016278_1_676449_678056 or NZ_CP016278_1_863707_862931

16. butyryl-[acyl-carrier protein]:malonyl-[acyl-carrier-protein] C-acyltransferase (decarboxylating), EC 2.3.1.180
   H+ + Butyryl-ACP + Malonyl-acyl-carrierprotein- -> CO2 + 3-Oxohexanoyl-[acp] + ACP  (cytosol)
   Genes: NZ_CP016278_1_129987_130961 or NZ_CP016278_1_133138_134355 or NZ_CP016278_1_1539535_1540794 or NZ_CP016278_1_2143657_2142218 or NZ_CP016278_1_2519788_2518397 or NZ_CP016278_1_2683407_2682199 or NZ_CP016278_1_291452_293074 or NZ_CP016278_1_3121059_3119557 or NZ_CP016278_1_3744512_3746128 or NZ_CP016278_1_676449_678056

17. (3R)-3-Hydroxyhexanoyl-[acyl-carrier-protein]:NADP+ oxidoreductase, EC 2.3.1.86
   NADP + D-3-Hydroxyhexanoyl-[acp] <-> H+ + NADPH + 3-Oxohexanoyl-[acp]  (cytosol)
   Genes: NZ_CP016278_1_131972_132709 or NZ_CP016278_1_2143657_2142218 or NZ_CP016278_1_2519788_2518397 or NZ_CP016278_1_291452_293074 or NZ_CP016278_1_3121059_3119557 or NZ_CP016278_1_3744512_3746128 or NZ_CP016278_1_676449_678056

18. 3-hydroxyacyl-[acyl-carrier-protein] dehydratase (n-C4:0), EC 4.2.1.59, 4.2.1.58, 4.2.1.60, 4.2.1.61
   (R)-3-Hydroxyacyl-[acyl-carrier protein] <-> H2O + But-2-enoyl-[acyl-carrier protein]  (cytosol)
   Genes: NZ_CP016278_1_1669303_1668869 or NZ_CP016278_1_2683943_2683434

19. (3R)-3-Hydroxybutanoyl-[acyl-carrier-protein] hydro-lyase, EC 2.3.1.86
   D-3-Hydroxyhexanoyl-[acp] <-> H2O + (2E)-Hexenoyl-[acp]  (cytosol)
   Genes: NZ_CP016278_1_1669303_1668869 or NZ_CP016278_1_2143657_2142218 or NZ_CP016278_1_2519788_2518397 or NZ_CP016278_1_2683943_2683434 or NZ_CP016278_1_291452_293074 or NZ_CP016278_1_3121059_3119557 or NZ_CP016278_1_3744512_3746128 or NZ_CP016278_1_676449_678056

20. Hexanoyl-[acyl-carrier protein]:malonyl-CoA C-acyltransferase(decarboxylating, oxoacyl- and enoyl-reducing), EC 2.3.1.86
   H+ + NADH + (2E)-Hexenoyl-[acp] -> NAD + Hexanoyl-ACP  (cytosol)
   Genes: NZ_CP016278_1_2143657_2142218 or NZ_CP016278_1_2519788_2518397 or NZ_CP016278_1_291452_293074 or NZ_CP016278_1_3121059_3119557 or NZ_CP016278_1_3744512_3746128 or NZ_CP016278_1_676449_678056 or NZ_CP016278_1_863707_862931

21. hexanoyl-[acyl-carrier protein]:malonyl-[acyl-carrier-protein] C-acyltransferase (decarboxylating), EC 2.3.1.180
   H+ + Hexanoyl-ACP + Malonyl-acyl-carrierprotein- -> CO2 + 3-oxooctanoyl-acp + ACP  (cytosol)
   Genes: NZ_CP016278_1_129987_130961 or NZ_CP016278_1_133138_134355 or NZ_CP016278_1_1539535_1540794 or NZ_CP016278_1_2143657_2142218 or NZ_CP016278_1_2519788_2518397 or NZ_CP016278_1_2683407_2682199 or NZ_CP016278_1_291452_293074 or NZ_CP016278_1_3121059_3119557 or NZ_CP016278_1_3744512_3746128 or NZ_CP016278_1_676449_678056

22. (3R)-3-Hydroxyoctanoyl-[acyl-carrier-protein]:NADP+ oxidoreductase, EC 2.3.1.86
   NADP + (R)-3-Hydroxyoctanoyl-[acyl-carrier protein] <-> H+ + NADPH + 3-oxooctanoyl-acp  (cytosol)
   Genes: NZ_CP016278_1_131972_132709 or NZ_CP016278_1_2143657_2142218 or NZ_CP016278_1_2519788_2518397 or NZ_CP016278_1_291452_293074 or NZ_CP016278_1_3121059_3119557 or NZ_CP016278_1_3744512_3746128 or NZ_CP016278_1_676449_678056

23. (3R)-3-Hydroxypalmitoyl-[acyl-carrier-protein] hydro-lyase, EC 2.3.1.86
   R-3-hydroxypalmitoyl-acyl-carrierprotein- <-> H2O + (2E)-Hexadecenoyl-[acp]  (cytosol)
   Genes: NZ_CP016278_1_1669303_1668869 or NZ_CP016278_1_2143657_2142218 or NZ_CP016278_1_2519788_2518397 or NZ_CP016278_1_2683943_2683434 or NZ_CP016278_1_291452_293074 or NZ_CP016278_1_3121059_3119557 or NZ_CP016278_1_3744512_3746128 or NZ_CP016278_1_676449_678056

24. Hexadecanoyl-[acyl-carrier protein]:malonyl-CoA C-acyltransferase(decarboxylating, oxoacyl- and enoyl-reducing), EC 2.3.1.86
   H+ + NADH + (2E)-Hexadecenoyl-[acp] -> NAD + hexadecanoyl-acp  (cytosol)
   Genes: NZ_CP016278_1_2143657_2142218 or NZ_CP016278_1_2519788_2518397 or NZ_CP016278_1_291452_293074 or NZ_CP016278_1_3121059_3119557 or NZ_CP016278_1_3744512_3746128 or NZ_CP016278_1_676449_678056 or NZ_CP016278_1_863707_862931

25. trans hexadecenoyl-[acp] reductase, EC 1.3.1.9
   H+ + NADH + (2E)-Hexadecenoyl-[acp] -> NAD + Palmitoyl-ACP  (cytosol)
   Genes: NZ_CP016278_1_863707_862931

26. 3-oxoacyl-[acyl-carrier-protein] synthase (n-C18:0), EC 2.3.1.41
   H+ + Malonyl-acyl-carrierprotein- + Palmitoyl-ACP -> CO2 + ACP + 3-Oxooctadecanoyl-[acyl-carrier protein]  (cytosol)
   Genes: NZ_CP016278_1_133138_134355 or NZ_CP016278_1_1539535_1540794 or NZ_CP016278_1_2683407_2682199

27. 3-oxoacyl-[acyl-carrier-protein] reductase (n-C18:0), EC 1.1.1.100
   H+ + NADPH + 3-Oxooctadecanoyl-[acyl-carrier protein] <-> NADP + R-3-Hydroxyoctadecanoyl-acyl-carrierprotein-  (cytosol)
   Genes: NZ_CP016278_1_131972_132709

28. 3-hydroxyacyl-[acyl-carrier-protein] dehydratase (n-C18:0), EC 4.2.1.59, 4.2.1.58, 4.2.1.60, 4.2.1.61
   R-3-Hydroxyoctadecanoyl-acyl-carrierprotein- -> H2O + trans-octadec-2-enoyl-[acyl-carrier protein]  (cytosol)
   Genes: NZ_CP016278_1_1669303_1668869 or NZ_CP016278_1_2683943_2683434

29. (3R)-3-Hydroxybutanoyl-[acyl-carrier-protein] hydro-lyase, EC 2.3.1.86
   (R)-3-Hydroxyoctanoyl-[acyl-carrier protein] -> H2O + (2E)-Octenoyl-[acp]  (cytosol)
   Genes: NZ_CP016278_1_1669303_1668869 or NZ_CP016278_1_2143657_2142218 or NZ_CP016278_1_2519788_2518397 or NZ_CP016278_1_2683943_2683434 or NZ_CP016278_1_291452_293074 or NZ_CP016278_1_3121059_3119557 or NZ_CP016278_1_3744512_3746128 or NZ_CP016278_1_676449_678056

30. Octanoyl-[acyl-carrier protein]:malonyl-CoA C-acyltransferase(decarboxylating, oxoacyl- and enoyl-reducing), EC 2.3.1.86
   H+ + NADH + (2E)-Octenoyl-[acp] -> NAD + Octanoyl-ACP  (cytosol)
   Genes: NZ_CP016278_1_2143657_2142218 or NZ_CP016278_1_2519788_2518397 or NZ_CP016278_1_291452_293074 or NZ_CP016278_1_3121059_3119557 or NZ_CP016278_1_3744512_3746128 or NZ_CP016278_1_676449_678056 or NZ_CP016278_1_863707_862931

31. Octanoyl-[acyl-carrier protein]:malonyl-[acyl-carrier-protein] C-acyltransferase (decarboxylating), EC 2.3.1.180
   H+ + Octanoyl-ACP + Malonyl-acyl-carrierprotein- -> CO2 + 3-oxodecanoyl-acp + ACP  (cytosol)
   Genes: NZ_CP016278_1_129987_130961 or NZ_CP016278_1_133138_134355 or NZ_CP016278_1_1539535_1540794 or NZ_CP016278_1_2143657_2142218 or NZ_CP016278_1_2519788_2518397 or NZ_CP016278_1_2683407_2682199 or NZ_CP016278_1_291452_293074 or NZ_CP016278_1_3121059_3119557 or NZ_CP016278_1_3744512_3746128 or NZ_CP016278_1_676449_678056

32. (3R)-3-Hydroxydecanoyl-[acyl-carrier-protein]:NADP+ oxidoreductase, EC 2.3.1.86
   H+ + NADPH + 3-oxodecanoyl-acp -> NADP + (R)-3-Hydroxydecanoyl-[acyl-carrier protein]  (cytosol)
   Genes: NZ_CP016278_1_131972_132709 or NZ_CP016278_1_2143657_2142218 or NZ_CP016278_1_2519788_2518397 or NZ_CP016278_1_291452_293074 or NZ_CP016278_1_3121059_3119557 or NZ_CP016278_1_3744512_3746128 or NZ_CP016278_1_676449_678056

33. (3R)-3-Hydroxybutanoyl-[acyl-carrier-protein] hydro-lyase, EC 2.3.1.86
   (R)-3-Hydroxydecanoyl-[acyl-carrier protein] <-> H2O + (2E)-Decenoyl-[acp]  (cytosol)
   Genes: NZ_CP016278_1_1669303_1668869 or NZ_CP016278_1_2143657_2142218 or NZ_CP016278_1_2519788_2518397 or NZ_CP016278_1_2683943_2683434 or NZ_CP016278_1_291452_293074 or NZ_CP016278_1_3121059_3119557 or NZ_CP016278_1_3744512_3746128 or NZ_CP016278_1_676449_678056

34. Decanoyl-[acyl-carrier protein]:malonyl-CoA C-acyltransferase(decarboxylating, oxoacyl- and enoyl-reducing), EC 2.3.1.86
   H+ + NADH + (2E)-Decenoyl-[acp] -> NAD + Decanoyl-ACP  (cytosol)
   Genes: NZ_CP016278_1_2143657_2142218 or NZ_CP016278_1_2519788_2518397 or NZ_CP016278_1_291452_293074 or NZ_CP016278_1_3121059_3119557 or NZ_CP016278_1_3744512_3746128 or NZ_CP016278_1_676449_678056 or NZ_CP016278_1_863707_862931

35. Decanoyl-[acyl-carrier protein]:malonyl-[acyl-carrier-protein] C-acyltransferase (decarboxylating), EC 2.3.1.180
   H+ + Decanoyl-ACP + Malonyl-acyl-carrierprotein- -> CO2 + 3-oxododecanoyl-acp + ACP  (cytosol)
   Genes: NZ_CP016278_1_129987_130961 or NZ_CP016278_1_133138_134355 or NZ_CP016278_1_1539535_1540794 or NZ_CP016278_1_2143657_2142218 or NZ_CP016278_1_2519788_2518397 or NZ_CP016278_1_2683407_2682199 or NZ_CP016278_1_291452_293074 or NZ_CP016278_1_3121059_3119557 or NZ_CP016278_1_3744512_3746128 or NZ_CP016278_1_676449_678056

36. (3R)-3-Hydroxydodecanoyl-[acyl-carrier-protein]:NADP+ oxidoreductase, EC 2.3.1.86
   NADP + D-3-Hydroxydodecanoyl-[acp] <-> H+ + NADPH + 3-oxododecanoyl-acp  (cytosol)
   Genes: NZ_CP016278_1_131972_132709 or NZ_CP016278_1_2143657_2142218 or NZ_CP016278_1_2519788_2518397 or NZ_CP016278_1_291452_293074 or NZ_CP016278_1_3121059_3119557 or NZ_CP016278_1_3744512_3746128 or NZ_CP016278_1_676449_678056

37. fatty-acyl-ACP hydrolase, EC 3.1.2.14
   H2O + Decanoyl-ACP -> H+ + ACP + Decanoate  (cytosol)

38. fatty-acid--CoA ligase (decanoate), peroxisomal, EC 6.2.1.3
   ATP + CoA + Decanoate -> PPi + H+ + AMP + Decanoyl-CoA  (cytosol)
   Genes: NZ_CP016278_1_2692444_2694141 or NZ_CP016278_1_3506630_3508318

39. fatty-acyl-ACP hydrolase, EC 3.1.2.14
   H2O + Octanoyl-ACP -> H+ + ACP + octanoate  (cytosol)

40. octanoyl-CoA ligase, EC 6.2.1.3
   ATP + CoA + octanoate -> PPi + H+ + AMP + Octanoyl-CoA  (cytosol)
   Genes: NZ_CP016278_1_2692444_2694141 or NZ_CP016278_1_3506630_3508318

41. (3R)-3-Hydroxypalmitoyl-[acyl-carrier-protein] hydro-lyase, EC 2.3.1.86
   HMA <-> H2O + (2E)-Tetradecenoyl-[acp]  (cytosol)
   Genes: NZ_CP016278_1_1669303_1668869 or NZ_CP016278_1_2143657_2142218 or NZ_CP016278_1_2519788_2518397 or NZ_CP016278_1_2683943_2683434 or NZ_CP016278_1_291452_293074 or NZ_CP016278_1_3121059_3119557 or NZ_CP016278_1_3744512_3746128 or NZ_CP016278_1_676449_678056

42. Tetradecanoyl-[acyl-carrier protein]:malonyl-CoA C-acyltransferase(decarboxylating, oxoacyl- and enoyl-reducing), EC 2.3.1.86
   H+ + NADH + (2E)-Tetradecenoyl-[acp] -> NAD + Myristoyl-ACP  (cytosol)
   Genes: NZ_CP016278_1_2143657_2142218 or NZ_CP016278_1_2519788_2518397 or NZ_CP016278_1_291452_293074 or NZ_CP016278_1_3121059_3119557 or NZ_CP016278_1_3744512_3746128 or NZ_CP016278_1_676449_678056 or NZ_CP016278_1_863707_862931

43. Tetradecanoyl-[acyl-carrier protein]:malonyl-[acyl-carrier-protein] C-acyltransferase (decarboxylating), EC 2.3.1.180
   H+ + Myristoyl-ACP + Malonyl-acyl-carrierprotein- -> CO2 + 3-oxohexadecanoyl-acp + ACP  (cytosol)
   Genes: NZ_CP016278_1_129987_130961 or NZ_CP016278_1_133138_134355 or NZ_CP016278_1_1539535_1540794 or NZ_CP016278_1_2143657_2142218 or NZ_CP016278_1_2519788_2518397 or NZ_CP016278_1_2683407_2682199 or NZ_CP016278_1_291452_293074 or NZ_CP016278_1_3121059_3119557 or NZ_CP016278_1_3744512_3746128 or NZ_CP016278_1_676449_678056

44. (3R)-3-Hydroxypalmitoyl-[acyl-carrier-protein]:NADP+ oxidoreductase, EC 2.3.1.86
   NADP + R-3-hydroxypalmitoyl-acyl-carrierprotein- <-> H+ + NADPH + 3-oxohexadecanoyl-acp  (cytosol)
   Genes: NZ_CP016278_1_131972_132709 or NZ_CP016278_1_2143657_2142218 or NZ_CP016278_1_2519788_2518397 or NZ_CP016278_1_291452_293074 or NZ_CP016278_1_3121059_3119557 or NZ_CP016278_1_3744512_3746128 or NZ_CP016278_1_676449_678056

45. fatty-acyl-ACP hydrolase, EC 3.1.2.14
   H2O + Myristoyl-ACP -> H+ + ACP + Myristic acid  (cytosol)

46. acyl-coenzyme A ligase, EC 6.2.1.3
   ATP + CoA + Myristic acid -> PPi + H+ + AMP + Myristoyl-CoA  (cytosol)
   Genes: NZ_CP016278_1_2692444_2694141 or NZ_CP016278_1_3506630_3508318

47. (3R)-3-Hydroxybutanoyl-[acyl-carrier protein]:NADP+ oxidoreductase, EC 2.3.1.86
   NADP + (R)-3-Hydroxybutanoyl-[acyl-carrier protein] <-> H+ + NADPH + Acetoacetyl-ACP  (cytosol)
   Genes: NZ_CP016278_1_131972_132709 or NZ_CP016278_1_2143657_2142218 or NZ_CP016278_1_2519788_2518397 or NZ_CP016278_1_291452_293074 or NZ_CP016278_1_3121059_3119557 or NZ_CP016278_1_3744512_3746128 or NZ_CP016278_1_676449_678056

48. acyl-[acyl-carrier-protein]:NAD+ oxidoreductase, EC 1.3.1.9
   H+ + NADH + trans-2,3-Dehydroacyl-[acyl-carrier protein] -> NAD + Acyl-[acyl-carrier protein]  (cytosol)
   Genes: NZ_CP016278_1_863707_862931

49. (3R)-3-Hydroxypalmitoyl-[acyl-carrier protein] hydro-lyase, EC 4.2.1.59, 4.2.1.58, 4.2.1.60, 4.2.1.61
   R-3-hydroxypalmitoyl-acyl-carrierprotein- <-> H2O + 2-Hexadecenoyl-[acyl-carrier protein]  (cytosol)
   Genes: NZ_CP016278_1_1669303_1668869 or NZ_CP016278_1_2683943_2683434

50. rxn07579, EC 1.3.1.9
   H+ + NADH + (2E)-Octadecenoyl-[acp] -> NAD + Stearoyl-[acyl-carrier protein]  (cytosol)
   Genes: NZ_CP016278_1_863707_862931

51. RXN-9548, EC 3.1.2.14
   H2O + Stearoyl-[acyl-carrier protein] -> H+ + ACP + ocdca  (cytosol)

52. acyl-coenzyme A ligase, EC 6.2.1.3
   ATP + CoA + ocdca -> PPi + H+ + AMP + strcoa  (cytosol)
   Genes: NZ_CP016278_1_2692444_2694141 or NZ_CP016278_1_3506630_3508318

53. 3-oxoacyl-[acyl-carrier-protein] synthase (n-C12:1), EC 2.3.1.41
   H+ + Malonyl-acyl-carrierprotein- + cis-dec-3-enoyl-[acyl-carrier protein] -> CO2 + ACP + 3-oxo-cis-dodec-5-enoyl-[acyl-carrier protein]  (cytosol)
   Genes: NZ_CP016278_1_133138_134355 or NZ_CP016278_1_1539535_1540794 or NZ_CP016278_1_2683407_2682199

54. 3-oxoacyl-[acyl-carrier-protein] reductase (n-C12:1), EC 1.1.1.100
   H+ + NADPH + 3-oxo-cis-dodec-5-enoyl-[acyl-carrier protein] <-> NADP + (R)-3-hydroxy-cis-dodec-5-enoyl-[acyl-carrier protein]  (cytosol)
   Genes: NZ_CP016278_1_131972_132709

55. 3-hydroxyacyl-[acyl-carrier-protein] dehydratase (n-C12:1), EC 4.2.1.59, 4.2.1.58, 4.2.1.60, 4.2.1.61
   (R)-3-hydroxy-cis-dodec-5-enoyl-[acyl-carrier protein] -> H2O + trans-3-cis-5-dodecenoyl-[acyl-carrier protein]  (cytosol)
   Genes: NZ_CP016278_1_1669303_1668869 or NZ_CP016278_1_2683943_2683434

56. enoyl-[acyl-carrier-protein] reductase (NADH) (n-C12:1), EC 1.3.1.9
   H+ + NADH + trans-3-cis-5-dodecenoyl-[acyl-carrier protein] <-> NAD + cis-dodec-5-enoyl-[acyl-carrier protein]  (cytosol)
   Genes: NZ_CP016278_1_863707_862931

57. 3-oxoacyl-[acyl-carrier-protein] synthase (n-C14:1), EC 2.3.1.41
   H+ + Malonyl-acyl-carrierprotein- + cis-dodec-5-enoyl-[acyl-carrier protein] -> CO2 + ACP + 3-oxo-cis-myristol-7-eoyl-[acyl-carrier protein]  (cytosol)
   Genes: NZ_CP016278_1_133138_134355 or NZ_CP016278_1_1539535_1540794 or NZ_CP016278_1_2683407_2682199

58. 3-oxoacyl-[acyl-carrier-protein] reductase (n-C14:1), EC 1.1.1.100
   H+ + NADPH + 3-oxo-cis-myristol-7-eoyl-[acyl-carrier protein] <-> NADP + (R)-3-hydroxy-cis-myristol-7-eoyl-[acyl-carrier protein]  (cytosol)
   Genes: NZ_CP016278_1_131972_132709

59. 3-hydroxyacyl-[acyl-carrier-protein] dehydratase (n-C14:1), EC 4.2.1.59, 4.2.1.58, 4.2.1.60, 4.2.1.61
   (R)-3-hydroxy-cis-myristol-7-eoyl-[acyl-carrier protein] -> H2O + trans-3-cis-7-myristoleoyl-[acyl-carrier protein]  (cytosol)
   Genes: NZ_CP016278_1_1669303_1668869 or NZ_CP016278_1_2683943_2683434

60. enoyl-[acyl-carrier-protein] reductase (NADH) (n-C14:1), EC 1.3.1.9
   H+ + NADH + trans-3-cis-7-myristoleoyl-[acyl-carrier protein] <-> NAD + Tetradecenoyl-ACP  (cytosol)
   Genes: NZ_CP016278_1_863707_862931

61. 3-oxoacyl-[acyl-carrier-protein] synthase (n-C16:1), EC 2.3.1.41
   H+ + Malonyl-acyl-carrierprotein- + Tetradecenoyl-ACP -> CO2 + ACP + 3-oxo-cis-palm-9-eoyl-[acyl-carrier protein]  (cytosol)
   Genes: NZ_CP016278_1_133138_134355 or NZ_CP016278_1_1539535_1540794 or NZ_CP016278_1_2683407_2682199

62. 3-oxoacyl-[acyl-carrier-protein] reductase (n-C16:1), EC 1.1.1.100
   H+ + NADPH + 3-oxo-cis-palm-9-eoyl-[acyl-carrier protein] <-> NADP + (R)-3-hydroxy-cis-palm-9-eoyl-[acyl-carrier protein]  (cytosol)
   Genes: NZ_CP016278_1_131972_132709

63. 3-hydroxyacyl-[acyl-carrier-protein] dehydratase (n-C16:1), EC 4.2.1.59, 4.2.1.58, 4.2.1.60, 4.2.1.61
   (R)-3-hydroxy-cis-palm-9-eoyl-[acyl-carrier protein] -> H2O + trans-3-cis-9-palmitoleoyl-[acyl-carrier protein]  (cytosol)
   Genes: NZ_CP016278_1_1669303_1668869 or NZ_CP016278_1_2683943_2683434

64. enoyl-[acyl-carrier-protein] reductase (NADH) (n-C16:1), EC 1.3.1.9
   H+ + NADH + trans-3-cis-9-palmitoleoyl-[acyl-carrier protein] <-> NAD + Hexadecenoyl-ACP  (cytosol)
   Genes: NZ_CP016278_1_863707_862931

65. 3-oxoacyl-[acyl-carrier-protein] synthase (n-C18:1), EC 2.3.1.41
   H+ + Malonyl-acyl-carrierprotein- + Hexadecenoyl-ACP -> CO2 + ACP + 3-oxo-cis-vacc-11-enoyl-[acyl-carrier protein]  (cytosol)
   Genes: NZ_CP016278_1_133138_134355 or NZ_CP016278_1_1539535_1540794 or NZ_CP016278_1_2683407_2682199

66. 3-oxoacyl-[acyl-carrier-protein] reductase (n-C18:1), EC 1.1.1.100
   H+ + NADPH + 3-oxo-cis-vacc-11-enoyl-[acyl-carrier protein] <-> NADP + (R)-3-hydroxy-cis-vacc-11-enoyl-[acyl-carrier protein]  (cytosol)
   Genes: NZ_CP016278_1_131972_132709

67. 3-hydroxyacyl-[acyl-carrier-protein] dehydratase (n-C18:1), EC 4.2.1.59, 4.2.1.58, 4.2.1.60, 4.2.1.61
   (R)-3-hydroxy-cis-vacc-11-enoyl-[acyl-carrier protein] -> H2O + trans-3-cis-11-vacceoyl-[acyl-carrier protein]  (cytosol)
   Genes: NZ_CP016278_1_1669303_1668869 or NZ_CP016278_1_2683943_2683434

68. enoyl-[acyl-carrier-protein] reductase (NADH) (n-C18:1), EC 1.3.1.9
   H+ + NADH + trans-3-cis-11-vacceoyl-[acyl-carrier protein] <-> NAD + Octadecenoyl-ACP  (cytosol)
   Genes: NZ_CP016278_1_863707_862931

69. fatty-acid-CoA ligase (decanoate transport via vectoral Co-A coupling), EC 6.2.1.3
   ATP [cytosol] + CoA [cytosol] + H+ [extracellular space] + Decanoate [extracellular space] -> PPi [cytosol] + 2 H+ [cytosol] + AMP [cytosol] + Decanoyl-CoA [cytosol]
   Genes: NZ_CP016278_1_2692444_2694141 or NZ_CP016278_1_3506630_3508318

70. fatty-acid-CoA ligase (dodecanoate transport via vectoral Co-A coupling), EC 6.2.1.3
   ATP [cytosol] + CoA [cytosol] + H+ [extracellular space] + ddca [extracellular space] -> PPi [cytosol] + 2 H+ [cytosol] + AMP [cytosol] + Lauroyl-CoA [cytosol]
   Genes: NZ_CP016278_1_2692444_2694141 or NZ_CP016278_1_3506630_3508318

71. fatty-acid-CoA ligase (tetradecanoate transport via vectoral Co-A coupling), EC 6.2.1.3
   ATP [cytosol] + CoA [cytosol] + H+ [extracellular space] + Myristic acid [extracellular space] -> PPi [cytosol] + 2 H+ [cytosol] + AMP [cytosol] + Myristoyl-CoA [cytosol]
   Genes: NZ_CP016278_1_2692444_2694141 or NZ_CP016278_1_3506630_3508318

72. fatty-acid-CoA ligase (tetradecenoate transport via vectoral Co-A coupling), EC 6.2.1.3
   ATP [cytosol] + CoA [cytosol] + H+ [extracellular space] + tetradecenoate [extracellular space] -> PPi [cytosol] + H+ [cytosol] + AMP [cytosol] + Tetradecenoyl-CoA [cytosol]
   Genes: NZ_CP016278_1_2692444_2694141 or NZ_CP016278_1_3506630_3508318

73. fatty-acid-CoA ligase (hexadecanoate transport via vectoral Co-A coupling), EC 6.2.1.3
   ATP [cytosol] + CoA [cytosol] + H+ [extracellular space] + Palmitate [extracellular space] -> PPi [cytosol] + 2 H+ [cytosol] + AMP [cytosol] + Palmitoyl-CoA [cytosol]
   Genes: NZ_CP016278_1_2692444_2694141 or NZ_CP016278_1_3506630_3508318

74. fatty-acid-CoA ligase (hexadecenoate transport via vectoral Co-A coupling), EC 6.2.1.3
   ATP [cytosol] + CoA [cytosol] + H+ [extracellular space] + hexadecenoate [extracellular space] -> PPi [cytosol] + H+ [cytosol] + AMP [cytosol] + Hexadecenoyl-CoA [cytosol]
   Genes: NZ_CP016278_1_2692444_2694141 or NZ_CP016278_1_3506630_3508318

75. fatty-acid-CoA ligase (octadecanoate transport via vectoral Co-A coupling), EC 6.2.1.3
   ATP [cytosol] + CoA [cytosol] + H+ [extracellular space] + ocdca [extracellular space] -> PPi [cytosol] + 2 H+ [cytosol] + AMP [cytosol] + strcoa [cytosol]
   Genes: NZ_CP016278_1_2692444_2694141 or NZ_CP016278_1_3506630_3508318

76. fatty-acid-CoA ligase (octadecenoate transport via vectoral Co-A coupling), EC 6.2.1.3
   ATP [cytosol] + CoA [cytosol] + H+ [extracellular space] + octadecenoate [extracellular space] -> PPi [cytosol] + H+ [cytosol] + AMP [cytosol] + Octadecenoyl-CoA [cytosol]
   Genes: NZ_CP016278_1_2692444_2694141 or NZ_CP016278_1_3506630_3508318

77. fatty-acid-CoA ligase (hexanoate transport via vectoral Co-A coupling), EC 6.2.1.3
   ATP [cytosol] + CoA [cytosol] + H+ [extracellular space] + Hexanoate [extracellular space] -> PPi [cytosol] + 2 H+ [cytosol] + AMP [cytosol] + Hexanoyl-CoA [cytosol]
   Genes: NZ_CP016278_1_2692444_2694141 or NZ_CP016278_1_3506630_3508318

78. fatty-acid-CoA ligase (octanoate transport via vectoral Co-A coupling), EC 6.2.1.3
   ATP [cytosol] + CoA [cytosol] + H+ [extracellular space] + octanoate [extracellular space] -> PPi [cytosol] + 2 H+ [cytosol] + AMP [cytosol] + Octanoyl-CoA [cytosol]
   Genes: NZ_CP016278_1_2692444_2694141 or NZ_CP016278_1_3506630_3508318

79. fatty-acid--CoA ligase (octadecynoate), EC 6.2.1.3
   ATP + CoA + octadecynoate -> PPi + AMP + Octadecynoyl-CoA  (cytosol)
   Genes: NZ_CP016278_1_2692444_2694141 or NZ_CP016278_1_3506630_3508318

80. fatty-acyl-ACP hydrolase, EC 3.1.2.14
   H2O + Octadecanoyl-ACP -> H+ + ACP + ocdca  (cytosol)

81. fatty-acid--CoA ligase (Iso-C16:1), EC 6.2.1.3
   ATP + CoA + Fatty acid (Iso-C16:1) <-> PPi + H+ + AMP + Iso-C16:1 CoA  (cytosol)
   Genes: NZ_CP016278_1_2692444_2694141 or NZ_CP016278_1_3506630_3508318

82. fatty-acid--CoA ligase (anteiso-C17:1), EC 6.2.1.3
   ATP + CoA + Fatty acid (Anteiso-C17:1) <-> PPi + H+ + AMP + Anteiso-C17:1 CoA  (cytosol)
   Genes: NZ_CP016278_1_2692444_2694141 or NZ_CP016278_1_3506630_3508318

83. fatty-acid--CoA ligase (Iso-C17:1), EC 6.2.1.3
   ATP + CoA + Fatty acid (Iso-C17:1) <-> PPi + H+ + AMP + Iso-C17:1 CoA  (cytosol)
   Genes: NZ_CP016278_1_2692444_2694141 or NZ_CP016278_1_3506630_3508318

84. fatty-acid--CoA ligase (Iso-C14:0), EC 6.2.1.3
   ATP + CoA + fa1 -> PPi + AMP + Iso-C14:0 CoA  (cytosol)
   Genes: NZ_CP016278_1_2692444_2694141 or NZ_CP016278_1_3506630_3508318

85. fatty-acid--CoA ligase (anteiso-C15:0), EC 6.2.1.3
   ATP + CoA + fa4 -> PPi + AMP + Anteiso-C15:0 CoA  (cytosol)
   Genes: NZ_CP016278_1_2692444_2694141 or NZ_CP016278_1_3506630_3508318

86. fatty-acid--CoA ligase (Iso-C15:0), EC 6.2.1.3
   ATP + CoA + fa3 -> PPi + AMP + Iso-C15:0 CoA  (cytosol)
   Genes: NZ_CP016278_1_2692444_2694141 or NZ_CP016278_1_3506630_3508318

87. fatty-acid--CoA ligase (Iso-C16:0), EC 6.2.1.3
   ATP + CoA + fa6 -> PPi + AMP + Iso-C16:0 CoA  (cytosol)
   Genes: NZ_CP016278_1_2692444_2694141 or NZ_CP016278_1_3506630_3508318

88. fatty-acid--CoA ligase (Iso-C17:0), EC 6.2.1.3
   ATP + CoA + fa11 -> PPi + AMP + Iso-C17:0 CoA  (cytosol)
   Genes: NZ_CP016278_1_2692444_2694141 or NZ_CP016278_1_3506630_3508318

89. acyl coa transferase (c18:1(c9)), EC 6.2.1.3
   ATP + CoA + Oleate -> PPi + H+ + AMP + cis-octadec-9-enoyl-coa  (cytosol)
   Genes: NZ_CP016278_1_2692444_2694141 or NZ_CP016278_1_3506630_3508318

90. b-ketoacyl synthetase (Iso-C14:0), EC 2.3.1.41
   12 H+ + 8 NADPH + 4 Malonyl-acyl-carrierprotein- + Iso-C6:0 ACP -> 4 H2O + 4 CO2 + 8 NADP + 4 ACP + Iso-C14:0 ACP  (cytosol)
   Genes: NZ_CP016278_1_133138_134355 or NZ_CP016278_1_1539535_1540794 or NZ_CP016278_1_2683407_2682199

91. b-ketoacyl synthetase (Iso-C15:0), EC 2.3.1.41
   12 H+ + 8 NADPH + 4 Malonyl-acyl-carrierprotein- + Iso-C7:0 ACP -> 4 H2O + 4 CO2 + 8 NADP + 4 ACP + iso-C15:0 ACP  (cytosol)
   Genes: NZ_CP016278_1_133138_134355 or NZ_CP016278_1_1539535_1540794 or NZ_CP016278_1_2683407_2682199

92. b-ketoacyl synthetase (C15:0), EC 2.3.1.41
   15 H+ + 10 NADPH + 5 Malonyl-acyl-carrierprotein- + Fatty Acid (n-C5:0 ACP) -> 5 H2O + 5 CO2 + 10 NADP + 5 ACP + pentadecanoyl-ACP (n-C15:0ACP)  (cytosol)
   Genes: NZ_CP016278_1_133138_134355 or NZ_CP016278_1_1539535_1540794 or NZ_CP016278_1_2683407_2682199

93. b-ketoacyl synthetase (Iso-C16:0), EC 2.3.1.41
   15 H+ + 10 NADPH + 5 Malonyl-acyl-carrierprotein- + Iso-C6:0 ACP -> 5 H2O + 5 CO2 + 10 NADP + 5 ACP + Iso-C16:0 ACP  (cytosol)
   Genes: NZ_CP016278_1_133138_134355 or NZ_CP016278_1_1539535_1540794 or NZ_CP016278_1_2683407_2682199

94. b-ketoacyl synthetase (C17:0), EC 2.3.1.41
   18 H+ + 12 NADPH + 6 Malonyl-acyl-carrierprotein- + Fatty Acid (n-C5:0 ACP) -> 6 H2O + 6 CO2 + 12 NADP + 6 ACP + heptadecanoyl-ACP (n-C17:0ACP)  (cytosol)
   Genes: NZ_CP016278_1_133138_134355 or NZ_CP016278_1_1539535_1540794 or NZ_CP016278_1_2683407_2682199

95. MALONYL-ACPDECARBOX-RXN, EC 2.3.1.41
   H+ + Malonyl-acyl-carrierprotein- -> CO2 + Acetyl-ACP  (cytosol)
   Genes: NZ_CP016278_1_133138_134355 or NZ_CP016278_1_1539535_1540794 or NZ_CP016278_1_2683407_2682199

96. Acyl-[acyl-carrier-protein]:malonyl-[acyl-carrier-protein] C-acyltransferase (decarboxylating), EC 2.3.1.180
   H+ + Malonyl-acyl-carrierprotein- + Acetyl-ACP -> CO2 + Acetoacetyl-ACP + ACP  (cytosol)
   Genes: NZ_CP016278_1_129987_130961 or NZ_CP016278_1_133138_134355 or NZ_CP016278_1_1539535_1540794 or NZ_CP016278_1_2143657_2142218 or NZ_CP016278_1_2519788_2518397 or NZ_CP016278_1_2683407_2682199 or NZ_CP016278_1_291452_293074 or NZ_CP016278_1_3121059_3119557 or NZ_CP016278_1_3744512_3746128 or NZ_CP016278_1_676449_678056

Genes: NZ_CP016278_1_2692444_2694141, NZ_CP016278_1_3506630_3508318, NZ_CP016278_1_2143657_2142218, NZ_CP016278_1_2519788_2518397, NZ_CP016278_1_291452_293074, NZ_CP016278_1_3121059_3119557, NZ_CP016278_1_3744512_3746128, NZ_CP016278_1_676449_678056, NZ_CP016278_1_863707_862931, NZ_CP016278_1_1669303_1668869, NZ_CP016278_1_2683943_2683434, NZ_CP016278_1_131972_132709, NZ_CP016278_1_129987_130961, NZ_CP016278_1_133138_134355, NZ_CP016278_1_1539535_1540794, NZ_CP016278_1_2683407_2682199, NZ_CP016278_1_1625384_1623642, NZ_CP016278_1_1688778_1690583, NZ_CP016278_1_2141521_2139230, NZ_CP016278_1_3204459_3202159